lane122s000600_bin.5.s (franciscozorrilla/soil_auxo): Cysteine Metabolism
Organism: an organism or community that the file does not name
11 reactions and 10 genes.
The model file names no subsystems; reactions are grouped by the subsystem or pathway that their identifiers have in BiGG, VMH, KEGG or MetaCyc, so a group may be only a fragment of its pathway.

1. Alanyl aminopeptidase (cys-gly) (AMPTASECG), EC 3.4.11.1, 3.4.11.2, 3.4.11.23, 3.4.13.-, 3.4.13.18
   Cys Gly + H2O => L-Cysteine + Glycine  (cytosol)
   Genes: NODE_933_length_1530_cov_1_557467_1

2. Cysteine Desulfhydrase (CYSDS), EC 4.4.1.1, 4.4.1.28, 4.4.1.8
   L-Cysteine + H2O => Hydrogen sulfide + Ammonium + Pyruvate  (cytosol)
   Genes: NODE_744_length_1718_cov_0_597197_2 or NODE_820_length_1646_cov_1_851498_2

3. Cysteine synthase (CYSS_2), EC 2.5.1.47, 2.5.1.65
   O-Acetyl-L-serine + Hydrogen sulfide => Acetate + L-Cysteine + H+  (cytosol)
   Genes: NODE_338_length_2245_cov_1_542897_3

4. Cysteine desulfurase (CYSDSF)
   L-Cysteine <=> L-Alanine + Sulfur  (cytosol)
   Genes: NODE_933_length_1530_cov_1_557467_1

5. Sulfate adenyltransferase (SADT2), EC 2.7.7.4
   ATP + GTP + H2O + Sulfate => Adenosine 5'-phosphosulfate + GDP + Phosphate + Diphosphate  (cytosol)
   Genes: NODE_536_length_1942_cov_1_522252_2

6. Adenylyl-sulfate kinase (ADSK), EC 2.7.1.25
   Adenosine 5'-phosphosulfate + ATP => ADP + H+ + 3'-Phosphoadenylyl sulfate  (cytosol)
   Genes: NODE_546_length_1936_cov_0_941904_1

7. Phosphoadenylyl-sulfate reductase (thioredoxin) (PAPSR), EC 1.8.4.8
   3'-Phosphoadenylyl sulfate + Reduced thioredoxin => 2 H+ + Adenosine 3',5'-bisphosphate + Sulfite + Oxidized thioredoxin  (cytosol)
   Genes: NODE_111_length_3128_cov_1_246804_4 or NODE_284_length_2375_cov_1_134030_2 or NODE_334_length_2249_cov_1_648711_1

8. Serine O-acetyltransferase (SERAT), EC 2.3.1.30
   Acetyl-CoA + L-Serine <=> O-Acetyl-L-serine + CoA  (cytosol)
   Genes: NODE_639_length_1825_cov_1_244279_3

9. Cysteine synthase  Thiosulfate (AHSERL4), EC 2.5.1.47, 2.5.1.49, 4.2.99.8
   O-Acetyl-L-serine + Reduced thioredoxin + Thiosulfate => Acetate + L-Cysteine + H+ + Sulfite + Oxidized thioredoxin  (cytosol)
   Genes: NODE_338_length_2245_cov_1_542897_3

10. O-acetyl-L-serine sulfhydrylase (SLCYSS), EC 2.5.1.47
   O-Acetyl-L-serine + Thiosulfate => Acetate + S-Sulfo-L-cysteine  (cytosol)
   Genes: NODE_338_length_2245_cov_1_542897_3

11. S-sulfo-L-cysteine sulfite lyase (SCYSSL)
   2 Reduced glutathione + S-Sulfo-L-cysteine => L-Cysteine + Oxidized glutathione + H+ + Sulfite  (cytosol)

Genes: NODE_546_length_1936_cov_0_941904_1, NODE_338_length_2245_cov_1_542897_3, NODE_933_length_1530_cov_1_557467_1, NODE_744_length_1718_cov_0_597197_2, NODE_820_length_1646_cov_1_851498_2, NODE_111_length_3128_cov_1_246804_4, NODE_284_length_2375_cov_1_134030_2, NODE_334_length_2249_cov_1_648711_1, NODE_536_length_1942_cov_1_522252_2, NODE_639_length_1825_cov_1_244279_3